AGORA2 Escherichia coli KTE87: Transport, periplasmatic (part 1 of 5)
Organism: Escherichia coli KTE87
1137 reactions.

1. 1,5-Diaminopentane diffusion extracellular to periplasm
   1,5-Diaminopentane [extracellular space] ⇌ 1,5-Diaminopentane [periplasm]

2. Lysine/Cadaverine antiporter, periplasmatic
   1,5-Diaminopentane [cytosol] + H+ [periplasm] + L-lysine [periplasm] ⇌ 1,5-Diaminopentane [periplasm] + H+ [cytosol] + L-lysine [cytosol]

3. L-lysine reversible transport via proton symport, periplasmatic
   H+ [periplasm] + L-lysine [periplasm] ⇌ H+ [cytosol] + L-lysine [cytosol]

4. L-lysine transport out via proton antiport (cytoplasm to extracellular), periplasmatic
   H+ [periplasm] + L-lysine [cytosol] → H+ [cytosol] + L-lysine [periplasm]

5. L-lysine diffusion extracellular to periplasm
   L-lysine [extracellular space] ⇌ L-lysine [periplasm]

6. 1,5-Diaminopentane (cadaverine) export, periplasmatic
   1,5-Diaminopentane [cytosol] → 1,5-Diaminopentane [periplasm]

7. 1-hydroxy S-ibuprofen-glucuronide diffusion extracellular to periplasm
   1-hydroxy S-ibuprofen-glucuronide [extracellular space] ⇌ 1-hydroxy S-ibuprofen-glucuronide [periplasm]

8. Glucuronate transport in via proton symport (in),1-hydroxy S-ibuprofen-glucuronide, periplasmatic
   1-hydroxy S-ibuprofen-glucuronide [periplasm] + H+ [periplasm] → 1-hydroxy S-ibuprofen-glucuronide [cytosol] + H+ [cytosol]

9. beta-glucuronidase reaction product export,1-hydroxy S-ibuprofen, periplasmatic
   1-hydroxy S-ibuprofen [cytosol] → 1-hydroxy S-ibuprofen [periplasm]

10. 1-hydroxy S-ibuprofen diffusion extracellular to periplasm
   1-hydroxy S-ibuprofen [extracellular space] ⇌ 1-hydroxy S-ibuprofen [periplasm]

11. 1-OH-midazolam-glucuronide diffusion extracellular to periplasm
   1-OH-midazolam-glucuronide [extracellular space] ⇌ 1-OH-midazolam-glucuronide [periplasm]

12. Glucuronate transport in via proton symport 1-OH-midazolam-glucuronide, periplasmatic
   1-OH-midazolam-glucuronide [periplasm] + H+ [periplasm] → 1-OH-midazolam-glucuronide [cytosol] + H+ [cytosol]

13. beta-glucuronidase reaction product export 1-OH-midazolam, periplasmatic
   1-OH-midazolam [cytosol] → 1-OH-midazolam [periplasm]

14. 1-OH-midazolam diffusion extracellular to periplasm
   1-OH-midazolam [extracellular space] ⇌ 1-OH-midazolam [periplasm]

15. 2-Dehydro-3-deoxy-D-gluconate diffusion extracellular to periplasm
   2-Dehydro-3-deoxy-D-gluconate [extracellular space] ⇌ 2-Dehydro-3-deoxy-D-gluconate [periplasm]

16. 2-dehydro-3-deoxy-D-gluconate transport via proton symport, reversible, periplasmatic
   2-Dehydro-3-deoxy-D-gluconate [periplasm] + H+ [periplasm] ⇌ 2-Dehydro-3-deoxy-D-gluconate [cytosol] + H+ [cytosol]

17. 2-Demethylmenaquinone 8 diffusion extracellular to periplasm
   2-Demethylmenaquinone 8 [extracellular space] ⇌ 2-Demethylmenaquinone 8 [periplasm]

18. 2-Demethylmenaquinone 8 uptake via ABC transporter, periplasmatic
   2-Demethylmenaquinone 8 [periplasm] + ATP [cytosol] + H2O [cytosol] → 2-Demethylmenaquinone 8 [cytosol] + ADP [cytosol] + H+ [cytosol] + phosphate [cytosol]

19. 2-hydroxy-atorvastatin-acyl-glucuronide diffusion extracellular to periplasm
   2-hydroxy-atorvastatin-acyl-glucuronide [extracellular space] ⇌ 2-hydroxy-atorvastatin-acyl-glucuronide [periplasm]

20. Glucuronate transport in via proton symport 2-hydroxy-atorvastatin-acyl-glucuronide, periplasmatic
   2-hydroxy-atorvastatin-acyl-glucuronide [periplasm] + H+ [periplasm] → 2-hydroxy-atorvastatin-acyl-glucuronide [cytosol] + H+ [cytosol]

21. beta-glucuronidase reaction product export 2-hydroxy-atorvastatin-acid / ortho-hydroxy-atorvastatin acid, periplasmatic
   2-hydroxy-atorvastatin-acid / ortho-hydroxy-atorvastatin acid [cytosol] → 2-hydroxy-atorvastatin-acid / ortho-hydroxy-atorvastatin acid [periplasm]

22. 2-hydroxy-atorvastatin-acid / ortho-hydroxy-atorvastatin acid diffusion extracellular to periplasm
   2-hydroxy-atorvastatin-acid / ortho-hydroxy-atorvastatin acid [extracellular space] ⇌ 2-hydroxy-atorvastatin-acid / ortho-hydroxy-atorvastatin acid [periplasm]

23. 2-hydroxy-atorvastatin-lactone-glucuronide diffusion extracellular to periplasm
   2-hydroxy-atorvastatin-lactone-glucuronide [extracellular space] ⇌ 2-hydroxy-atorvastatin-lactone-glucuronide [periplasm]

24. Glucuronate transport in via proton symport 2-hydroxy-atorvastatin-lactone-glucuronide, periplasmatic
   2-hydroxy-atorvastatin-lactone-glucuronide [periplasm] + H+ [periplasm] → 2-hydroxy-atorvastatin-lactone-glucuronide [cytosol] + H+ [cytosol]

25. beta-glucuronidase reaction product export 2-hydroxy-atorvastatin-lactone / ortho-hydroxy-atorvastatin lactone, periplasmatic
   2-hydroxy-atorvastatin-lactone / ortho-hydroxy-atorvastatin lactone [cytosol] → 2-hydroxy-atorvastatin-lactone / ortho-hydroxy-atorvastatin lactone [periplasm]

26. 2-hydroxy-atorvastatin-lactone / ortho-hydroxy-atorvastatin lactone diffusion extracellular to periplasm
   2-hydroxy-atorvastatin-lactone / ortho-hydroxy-atorvastatin lactone [extracellular space] ⇌ 2-hydroxy-atorvastatin-lactone / ortho-hydroxy-atorvastatin lactone [periplasm]

27. 2-hydroxy S-ibuprofen-glucuronide diffusion extracellular to periplasm
   2-hydroxy S-ibuprofen-glucuronide [extracellular space] ⇌ 2-hydroxy S-ibuprofen-glucuronide [periplasm]

28. Glucuronate transport in via proton symport (in),2-hydroxy S-ibuprofen-glucuronide, periplasmatic
   2-hydroxy S-ibuprofen-glucuronide [periplasm] + H+ [periplasm] → 2-hydroxy S-ibuprofen-glucuronide [cytosol] + H+ [cytosol]

29. beta-glucuronidase reaction product export,2-hydroxy-S-ibuprofen, periplasmatic
   2-hydroxy-S-ibuprofen [cytosol] → 2-hydroxy-S-ibuprofen [periplasm]

30. 2-hydroxy-S-ibuprofen diffusion extracellular to periplasm
   2-hydroxy-S-ibuprofen [extracellular space] ⇌ 2-hydroxy-S-ibuprofen [periplasm]

31. 2-Hydroxyphenylacetate diffusion extracellular to periplasm
   2-Hydroxyphenylacetate [extracellular space] ⇌ 2-Hydroxyphenylacetate [periplasm]

32. 2-Hydroxyphenylacetate transport in via proton symport reversible, periplasmatic
   2-Hydroxyphenylacetate [periplasm] + H+ [periplasm] ⇌ 2-Hydroxyphenylacetate [cytosol] + H+ [cytosol]

33. 2-Oxobutanoate diffusion extracellular to periplasm
   2-Oxobutanoate [extracellular space] ⇌ 2-Oxobutanoate [periplasm]

34. 2-Oxobutanoate transport via proton symport, reversible, periplasmatic
   2-Oxobutanoate [periplasm] + H+ [periplasm] ⇌ 2-Oxobutanoate [cytosol] + H+ [cytosol]

35. 2-Hydroxy Carbamazepine Glucuronide diffusion extracellular to periplasm
   2-Hydroxy Carbamazepine Glucuronide [extracellular space] ⇌ 2-Hydroxy Carbamazepine Glucuronide [periplasm]

36. Glucuronate transport in via proton symport 2-Hydroxy Carbamazepine Glucuronide, periplasmatic
   2-Hydroxy Carbamazepine Glucuronide [periplasm] + H+ [periplasm] → 2-Hydroxy Carbamazepine Glucuronide [cytosol] + H+ [cytosol]

37. beta-glucuronidase reaction product export 2-Hydroxycarbamazepine, periplasmatic
   2-Hydroxycarbamazepine [cytosol] → 2-Hydroxycarbamazepine [periplasm]

38. 2-Hydroxycarbamazepine diffusion extracellular to periplasm
   2-Hydroxycarbamazepine [extracellular space] ⇌ 2-Hydroxycarbamazepine [periplasm]

39. 2-Hydroxymetronidazole Glucuronide diffusion extracellular to periplasm
   2-Hydroxymetronidazole Glucuronide [extracellular space] ⇌ 2-Hydroxymetronidazole Glucuronide [periplasm]

40. Glucuronate transport in via proton symport 2-Hydroxymetronidazole Glucuronide, periplasmatic
   2-Hydroxymetronidazole Glucuronide [periplasm] + H+ [periplasm] → 2-Hydroxymetronidazole Glucuronide [cytosol] + H+ [cytosol]

41. beta-glucuronidase reaction product export 2-Hydroxymetronidazole, periplasmatic
   2-Hydroxymetronidazole [cytosol] → 2-Hydroxymetronidazole [periplasm]

42. 2-Hydroxymetronidazole diffusion extracellular to periplasm
   2-Hydroxymetronidazole [extracellular space] ⇌ 2-Hydroxymetronidazole [periplasm]

43. 3-hydroxy S-ibuprofen-glucuronide diffusion extracellular to periplasm
   3-hydroxy S-ibuprofen-glucuronide [extracellular space] ⇌ 3-hydroxy S-ibuprofen-glucuronide [periplasm]

44. Glucuronate transport in via proton symport (in),3-hydroxy S-ibuprofen-glucuronide, periplasmatic
   3-hydroxy S-ibuprofen-glucuronide [periplasm] + H+ [periplasm] → 3-hydroxy S-ibuprofen-glucuronide [cytosol] + H+ [cytosol]

45. beta-glucuronidase reaction product export,3-hydroxy S-ibuprofen, periplasmatic
   3-hydroxy S-ibuprofen [cytosol] → 3-hydroxy S-ibuprofen [periplasm]

46. 3-hydroxy S-ibuprofen diffusion extracellular to periplasm
   3-hydroxy S-ibuprofen [extracellular space] ⇌ 3-hydroxy S-ibuprofen [periplasm]

47. beta-glucuronidase reaction product export 3-methoxy-acetaminophen, periplasmatic
   3-methoxy-acetaminophen [cytosol] → 3-methoxy-acetaminophen [periplasm]

48. 3-methoxy-acetaminophen diffusion extracellular to periplasm
   3-methoxy-acetaminophen [extracellular space] ⇌ 3-methoxy-acetaminophen [periplasm]

49. 3-Hydroxy Carbamazepine Glucuronide diffusion extracellular to periplasm
   3-Hydroxy Carbamazepine Glucuronide [extracellular space] ⇌ 3-Hydroxy Carbamazepine Glucuronide [periplasm]

50. Glucuronate transport in via proton symport 3-Hydroxy Carbamazepine Glucuronide, periplasmatic
   3-Hydroxy Carbamazepine Glucuronide [periplasm] + H+ [periplasm] → 3-Hydroxy Carbamazepine Glucuronide [cytosol] + H+ [cytosol]

51. beta-glucuronidase reaction product export 3-Hydroxycarbamazepine, periplasmatic
   3-Hydroxycarbamazepine [cytosol] → 3-Hydroxycarbamazepine [periplasm]

52. 3-Hydroxycarbamazepine diffusion extracellular to periplasm
   3-Hydroxycarbamazepine [extracellular space] ⇌ 3-Hydroxycarbamazepine [periplasm]

53. 3-Hydroxydesloratadine Glucuronide diffusion extracellular to periplasm
   3-Hydroxydesloratadine Glucuronide [extracellular space] ⇌ 3-Hydroxydesloratadine Glucuronide [periplasm]

54. Glucuronate transport in via proton symport 3-Hydroxydesloratadine Glucuronide, periplasmatic
   3-Hydroxydesloratadine Glucuronide [periplasm] + H+ [periplasm] → 3-Hydroxydesloratadine Glucuronide [cytosol] + H+ [cytosol]

55. beta-glucuronidase reaction product export 3-Hydroxydesloratadine, periplasmatic
   3-Hydroxydesloratadine [cytosol] → 3-Hydroxydesloratadine [periplasm]

56. 3-Hydroxydesloratadine diffusion extracellular to periplasm
   3-Hydroxydesloratadine [extracellular space] ⇌ 3-Hydroxydesloratadine [periplasm]

57. 3-Hydroxy N-Desethylamiodarone Glucuronide (3-Hydroxy_MDEA_Glc) (M15) diffusion extracellular to periplasm
   3-Hydroxy N-Desethylamiodarone Glucuronide (3-Hydroxy_MDEA_Glc) (M15) [extracellular space] ⇌ 3-Hydroxy N-Desethylamiodarone Glucuronide (3-Hydroxy_MDEA_Glc) (M15) [periplasm]

58. Glucuronate transport in via proton symport 3-Hydroxy N-Desethylamiodarone Glucuronide (3-Hydroxy_MDEA_Glc) (M15), periplasmatic
   3-Hydroxy N-Desethylamiodarone Glucuronide (3-Hydroxy_MDEA_Glc) (M15) [periplasm] + H+ [periplasm] → 3-Hydroxy N-Desethylamiodarone Glucuronide (3-Hydroxy_MDEA_Glc) (M15) [cytosol] + H+ [cytosol]

59. beta-glucuronidase reaction product export 3-Hydroxy N-Desethylamiodarone (3-Hydroxy_MDEA) (M8), periplasmatic
   3-Hydroxy N-Desethylamiodarone (3-Hydroxy_MDEA) (M8) [cytosol] → 3-Hydroxy N-Desethylamiodarone (3-Hydroxy_MDEA) (M8) [periplasm]

60. 3-Hydroxy N-Desethylamiodarone (3-Hydroxy_MDEA) (M8) diffusion extracellular to periplasm
   3-Hydroxy N-Desethylamiodarone (3-Hydroxy_MDEA) (M8) [extracellular space] ⇌ 3-Hydroxy N-Desethylamiodarone (3-Hydroxy_MDEA) (M8) [periplasm]

61. 3-Hydroxymorphinan O-Glucuronide diffusion extracellular to periplasm
   3-Hydroxymorphinan O-Glucuronide [extracellular space] ⇌ 3-Hydroxymorphinan O-Glucuronide [periplasm]

62. Glucuronate transport in via proton symport 3-Hydroxymorphinan O-Glucuronide, periplasmatic
   3-Hydroxymorphinan O-Glucuronide [periplasm] + H+ [periplasm] → 3-Hydroxymorphinan O-Glucuronide [cytosol] + H+ [cytosol]

63. beta-glucuronidase reaction product export 3-Hydroxymorphinan, periplasmatic
   3-Hydroxymorphinan [cytosol] → 3-Hydroxymorphinan [periplasm]

64. 3-Hydroxymorphinan diffusion extracellular to periplasm
   3-Hydroxymorphinan [extracellular space] ⇌ 3-Hydroxymorphinan [periplasm]

65. 4-Aminobutanoate diffusion extracellular to periplasm
   4-Aminobutanoate [extracellular space] ⇌ 4-Aminobutanoate [periplasm]

66. 4-aminobutyrate reversible transport in via proton symport, irreversible, periplasmatic
   4-Aminobutanoate [periplasm] + H+ [periplasm] → 4-Aminobutanoate [cytosol] + H+ [cytosol]

67. 4-aminobutyrate/glutamate antiport, periplasmatic
   4-Aminobutanoate [cytosol] + L-glutamate [periplasm] ⇌ 4-Aminobutanoate [periplasm] + L-glutamate [cytosol]

68. 4-Aminobenzoate diffusion extracellular to periplasm
   4-Aminobenzoate [extracellular space] ⇌ 4-Aminobenzoate [periplasm]

69. 4-aminobenzoic acid transport via proton symport, periplasmatic
   4-Aminobenzoate [periplasm] + H+ [periplasm] → 4-Aminobenzoate [cytosol] + H+ [cytosol]

70. 4-Dehydroxytempol 1-O-Glucuronide diffusion extracellular to periplasm
   4-Dehydroxytempol 1-O-Glucuronide [extracellular space] ⇌ 4-Dehydroxytempol 1-O-Glucuronide [periplasm]

71. Glucuronate transport in via proton symport 4-Dehydroxytempol 1-O-Glucuronide, periplasmatic
   4-Dehydroxytempol 1-O-Glucuronide [periplasm] + H+ [periplasm] → 4-Dehydroxytempol 1-O-Glucuronide [cytosol] + H+ [cytosol]

72. beta-glucuronidase reaction product export 4-Dehydroxytempol, periplasmatic
   4-Dehydroxytempol [cytosol] → 4-Dehydroxytempol [periplasm]

73. 4-Dehydroxytempol diffusion extracellular to periplasm
   4-Dehydroxytempol [extracellular space] ⇌ 4-Dehydroxytempol [periplasm]

74. 4-OH-midazolam-glucuronide diffusion extracellular to periplasm
   4-OH-midazolam-glucuronide [extracellular space] ⇌ 4-OH-midazolam-glucuronide [periplasm]

75. Glucuronate transport in via proton symport 4-OH-midazolam-glucuronide, periplasmatic
   4-OH-midazolam-glucuronide [periplasm] + H+ [periplasm] → 4-OH-midazolam-glucuronide [cytosol] + H+ [cytosol]

76. beta-glucuronidase reaction product export 4-OH-midazolam, periplasmatic
   4-OH-midazolam [cytosol] → 4-OH-midazolam [periplasm]

77. 4-OH-midazolam diffusion extracellular to periplasm
   4-OH-midazolam [extracellular space] ⇌ 4-OH-midazolam [periplasm]

78. 4-Hydroxydiclofenac Glucuronide diffusion extracellular to periplasm
   4-Hydroxydiclofenac Glucuronide [extracellular space] ⇌ 4-Hydroxydiclofenac Glucuronide [periplasm]

79. Glucuronate transport in via proton symport 4-Hydroxydiclofenac Glucuronide, periplasmatic
   4-Hydroxydiclofenac Glucuronide [periplasm] + H+ [periplasm] → 4-Hydroxydiclofenac Glucuronide [cytosol] + H+ [cytosol]

80. beta-glucuronidase reaction product export 4-Hydroxydiclofenac, periplasmatic
   4-Hydroxydiclofenac [cytosol] → 4-Hydroxydiclofenac [periplasm]

81. 4-Hydroxydiclofenac diffusion extracellular to periplasm
   4-Hydroxydiclofenac [extracellular space] ⇌ 4-Hydroxydiclofenac [periplasm]

82. 4-Hydroxybenzyl Ketoprofen Glucuronide diffusion extracellular to periplasm
   4-Hydroxybenzyl Ketoprofen Glucuronide [extracellular space] ⇌ 4-Hydroxybenzyl Ketoprofen Glucuronide [periplasm]

83. Glucuronate transport in via proton symport 4-Hydroxybenzyl Ketoprofen Glucuronide, periplasmatic
   4-Hydroxybenzyl Ketoprofen Glucuronide [periplasm] + H+ [periplasm] → 4-Hydroxybenzyl Ketoprofen Glucuronide [cytosol] + H+ [cytosol]

84. beta-glucuronidase reaction product export 4-Hydroxybenzyl Ketoprofen, periplasmatic
   4-Hydroxybenzyl Ketoprofen [cytosol] → 4-Hydroxybenzyl Ketoprofen [periplasm]

85. 4-Hydroxybenzyl Ketoprofen diffusion extracellular to periplasm
   4-Hydroxybenzyl Ketoprofen [extracellular space] ⇌ 4-Hydroxybenzyl Ketoprofen [periplasm]

86. 4-Hydroxy Levamisole Glucuronide diffusion extracellular to periplasm
   4-Hydroxy Levamisole Glucuronide [extracellular space] ⇌ 4-Hydroxy Levamisole Glucuronide [periplasm]

87. Glucuronate transport in via proton symport 4-Hydroxy Levamisole Glucuronide, periplasmatic
   4-Hydroxy Levamisole Glucuronide [periplasm] + H+ [periplasm] → 4-Hydroxy Levamisole Glucuronide [cytosol] + H+ [cytosol]

88. beta-glucuronidase reaction product export 4-Hydroxy Levamisole (M1), periplasmatic
   4-Hydroxy Levamisole (M1) [cytosol] → 4-Hydroxy Levamisole (M1) [periplasm]

89. 4-Hydroxy Levamisole (M1) diffusion extracellular to periplasm
   4-Hydroxy Levamisole (M1) [extracellular space] ⇌ 4-Hydroxy Levamisole (M1) [periplasm]

90. 4-Hydroxymethamphetamine Glucuronide diffusion extracellular to periplasm
   4-Hydroxymethamphetamine Glucuronide [extracellular space] ⇌ 4-Hydroxymethamphetamine Glucuronide [periplasm]

91. Glucuronate transport in via proton symport 4-Hydroxymethamphetamine Glucuronide, periplasmatic
   4-Hydroxymethamphetamine Glucuronide [periplasm] + H+ [periplasm] → 4-Hydroxymethamphetamine Glucuronide [cytosol] + H+ [cytosol]

92. beta-glucuronidase reaction product export 4-Hydroxymethamphetamine, periplasmatic
   4-Hydroxymethamphetamine [cytosol] → 4-Hydroxymethamphetamine [periplasm]

93. 4-Hydroxymethamphetamine diffusion extracellular to periplasm
   4-Hydroxymethamphetamine [extracellular space] ⇌ 4-Hydroxymethamphetamine [periplasm]

94. 4-Hydroxypropranolol Glucuronide diffusion extracellular to periplasm
   4-Hydroxypropranolol Glucuronide [extracellular space] ⇌ 4-Hydroxypropranolol Glucuronide [periplasm]

95. Glucuronate transport in via proton symport 4-Hydroxypropranolol Glucuronide, periplasmatic
   4-Hydroxypropranolol Glucuronide [periplasm] + H+ [periplasm] → 4-Hydroxypropranolol Glucuronide [cytosol] + H+ [cytosol]

96. beta-glucuronidase reaction product export 4-Hydroxypropanolol, periplasmatic
   4-Hydroxypropanolol [cytosol] → 4-Hydroxypropanolol [periplasm]

97. 4-Hydroxypropanolol diffusion extracellular to periplasm
   4-Hydroxypropanolol [extracellular space] ⇌ 4-Hydroxypropanolol [periplasm]

98. 4-Hydroxy Triazolam Glucuronide diffusion extracellular to periplasm
   4-Hydroxy Triazolam Glucuronide [extracellular space] ⇌ 4-Hydroxy Triazolam Glucuronide [periplasm]

99. Glucuronate transport in via proton symport 4-Hydroxy Triazolam Glucuronide, periplasmatic
   4-Hydroxy Triazolam Glucuronide [periplasm] + H+ [periplasm] → 4-Hydroxy Triazolam Glucuronide [cytosol] + H+ [cytosol]

100. beta-glucuronidase reaction product export 4-Hydroxytriazolam, periplasmatic
   4-Hydroxytriazolam [cytosol] → 4-Hydroxytriazolam [periplasm]

101. 4-Hydroxytriazolam diffusion extracellular to periplasm
   4-Hydroxytriazolam [extracellular space] ⇌ 4-Hydroxytriazolam [periplasm]

102. 4-Hydroxyvoriconazole Glucuronide diffusion extracellular to periplasm
   4-Hydroxyvoriconazole Glucuronide [extracellular space] ⇌ 4-Hydroxyvoriconazole Glucuronide [periplasm]

103. Glucuronate transport in via proton symport 4-Hydroxyvoriconazole Glucuronide, periplasmatic
   4-Hydroxyvoriconazole Glucuronide [periplasm] + H+ [periplasm] → 4-Hydroxyvoriconazole Glucuronide [cytosol] + H+ [cytosol]

104. beta-glucuronidase reaction product export 4-Hydroxyvoriconazole, periplasmatic
   4-Hydroxyvoriconazole [cytosol] → 4-Hydroxyvoriconazole [periplasm]

105. 4-Hydroxyvoriconazole diffusion extracellular to periplasm
   4-Hydroxyvoriconazole [extracellular space] ⇌ 4-Hydroxyvoriconazole [periplasm]

106. 5-aminosalicylic acid (Mesalamine) diffusion extracellular to periplasm
   5-Aminosalicylic Acid (Mesalamine) [extracellular space] ⇌ 5-Aminosalicylic Acid (Mesalamine) [periplasm]

107. 5-aminosalicylic acid permease, periplasmatic
   5-Aminosalicylic Acid (Mesalamine) [periplasm] ⇌ 5-Aminosalicylic Acid (Mesalamine) [cytosol]

108. 5-Fluorouracil diffusion extracellular to periplasm
   5-Fluorouracil [extracellular space] ⇌ 5-Fluorouracil [periplasm]

109. 5-Fluorouracil transport via Faciliated Diffusion, periplasmatic
   5-Fluorouracil [periplasm] ⇌ 5-Fluorouracil [cytosol]

110. 5-Methyltetrahydrofolate diffusion extracellular to periplasm
   5-Methyltetrahydrofolate [extracellular space] ⇌ 5-Methyltetrahydrofolate [periplasm]

111. 5-hydroxy-fluvastatin-glucuronide diffusion extracellular to periplasm
   5-hydroxy-fluvastatin-glucuronide [extracellular space] ⇌ 5-hydroxy-fluvastatin-glucuronide [periplasm]

112. Glucuronate transport in via proton symport 5-hydroxy-fluvastatin-glucuronide, periplasmatic
   5-hydroxy-fluvastatin-glucuronide [periplasm] + H+ [periplasm] → 5-hydroxy-fluvastatin-glucuronide [cytosol] + H+ [cytosol]

113. beta-glucuronidase reaction product export 5-hydroxy-fluvastatin, periplasmatic
   5-hydroxy-fluvastatin [cytosol] → 5-hydroxy-fluvastatin [periplasm]

114. 5-hydroxy-fluvastatin diffusion extracellular to periplasm
   5-hydroxy-fluvastatin [extracellular space] ⇌ 5-hydroxy-fluvastatin [periplasm]

115. 5-Hydroxy-Sulfapyridine-O-Glucuronide diffusion extracellular to periplasm
   5-Hydroxy-Sulfapyridine-O-Glucuronide [extracellular space] ⇌ 5-Hydroxy-Sulfapyridine-O-Glucuronide [periplasm]

116. Glucuronate transport in via proton symport 5-Hydroxy-Sulfapyridine-O-Glucuronide, periplasmatic
   5-Hydroxy-Sulfapyridine-O-Glucuronide [periplasm] + H+ [periplasm] → 5-Hydroxy-Sulfapyridine-O-Glucuronide [cytosol] + H+ [cytosol]

117. beta-glucuronidase reaction product export 5-Hydroxy-Sulfapyridine, periplasmatic
   5-Hydroxy-Sulfapyridine [cytosol] → 5-Hydroxy-Sulfapyridine [periplasm]

118. 5-Hydroxy-Sulfapyridine diffusion extracellular to periplasm
   5-Hydroxy-Sulfapyridine [extracellular space] ⇌ 5-Hydroxy-Sulfapyridine [periplasm]

119. 6-beta-OH-gliclazide-glucuronide diffusion extracellular to periplasm
   6-beta-OH-gliclazide-glucuronide [extracellular space] ⇌ 6-beta-OH-gliclazide-glucuronide [periplasm]

120. Glucuronate transport in via proton symport 6-beta-OH-gliclazide-glucuronide, periplasmatic
   6-beta-OH-gliclazide-glucuronide [periplasm] + H+ [periplasm] → 6-beta-OH-gliclazide-glucuronide [cytosol] + H+ [cytosol]

121. beta-glucuronidase reaction product export 6-beta-OH-gliclazide, periplasmatic
   6-beta-OH-gliclazide [cytosol] → 6-beta-OH-gliclazide [periplasm]

122. 6-beta-OH-gliclazide diffusion extracellular to periplasm
   6-beta-OH-gliclazide [extracellular space] ⇌ 6-beta-OH-gliclazide [periplasm]

123. 6-hydroxy-fluvastatin-glucuronide diffusion extracellular to periplasm
   6-hydroxy-fluvastatin-glucuronide [extracellular space] ⇌ 6-hydroxy-fluvastatin-glucuronide [periplasm]

124. Glucuronate transport in via proton symport 6-hydroxy-fluvastatin-glucuronide, periplasmatic
   6-hydroxy-fluvastatin-glucuronide [periplasm] + H+ [periplasm] → 6-hydroxy-fluvastatin-glucuronide [cytosol] + H+ [cytosol]

125. beta-glucuronidase reaction product export 6-hydroxy-fluvastatin, periplasmatic
   6-hydroxy-fluvastatin [cytosol] → 6-hydroxy-fluvastatin [periplasm]

126. 6-hydroxy-fluvastatin diffusion extracellular to periplasm
   6-hydroxy-fluvastatin [extracellular space] ⇌ 6-hydroxy-fluvastatin [periplasm]

127. 7-beta-OH-gliclazide-glucuronide diffusion extracellular to periplasm
   7-beta-OH-gliclazide-glucuronide [extracellular space] ⇌ 7-beta-OH-gliclazide-glucuronide [periplasm]

128. Glucuronate transport in via proton symport (in),7-beta-OH-gliclazide-glucuronide, periplasmatic
   7-beta-OH-gliclazide-glucuronide [periplasm] + H+ [periplasm] → 7-beta-OH-gliclazide-glucuronide [cytosol] + H+ [cytosol]

129. beta-glucuronidase reaction product export,7-beta-OH-gliclazide, periplasmatic
   7-beta-OH-gliclazide [cytosol] → 7-beta-OH-gliclazide [periplasm]

130. 7-beta-OH-gliclazide diffusion extracellular to periplasm
   7-beta-OH-gliclazide [extracellular space] ⇌ 7-beta-OH-gliclazide [periplasm]

131. 7-Dehydrochenodeoxycholate diffusion extracellular to periplasm
   7-Dehydrochenodeoxycholate [extracellular space] ⇌ 7-Dehydrochenodeoxycholate [periplasm]

132. 3alpha,12alpha-Dihydroxy-7-oxo-5beta-cholanate diffusion extracellular to periplasm
   3alpha,12alpha-Dihydroxy-7-oxo-5beta-cholanate [extracellular space] ⇌ 3alpha,12alpha-Dihydroxy-7-oxo-5beta-cholanate [periplasm]

133. Bile acid transport, 7-Dehydrocholate, periplasmatic
   3alpha,12alpha-Dihydroxy-7-oxo-5beta-cholanate [periplasm] + H+ [periplasm] ⇌ 3alpha,12alpha-Dihydroxy-7-oxo-5beta-cholanate [cytosol] + H+ [cytosol]

134. 7-hydroxy-Efavirenz Glucuronide diffusion extracellular to periplasm
   7-hydroxy-Efavirenz Glucuronide [extracellular space] ⇌ 7-hydroxy-Efavirenz Glucuronide [periplasm]

135. Glucuronate transport in via proton symport 7-hydroxy-Efavirenz Glucuronide, periplasmatic
   7-hydroxy-Efavirenz Glucuronide [periplasm] + H+ [periplasm] → 7-hydroxy-Efavirenz Glucuronide [cytosol] + H+ [cytosol]

136. beta-glucuronidase reaction product export 7-hydroxy-Efavirenz, periplasmatic
   7-hydroxy-Efavirenz [cytosol] → 7-hydroxy-Efavirenz [periplasm]

137. 7-hydroxy-Efavirenz diffusion extracellular to periplasm
   7-hydroxy-Efavirenz [extracellular space] ⇌ 7-hydroxy-Efavirenz [periplasm]

138. 8,14-Dihydroxyefavirenz Glucuronide diffusion extracellular to periplasm
   8,14-Dihydroxyefavirenz Glucuronide [extracellular space] ⇌ 8,14-Dihydroxyefavirenz Glucuronide [periplasm]

139. Glucuronate transport in via proton symport 8 14-Dihydroxyefavirenz Glucuronide, periplasmatic
   8,14-Dihydroxyefavirenz Glucuronide [periplasm] + H+ [periplasm] → 8,14-Dihydroxyefavirenz Glucuronide [cytosol] + H+ [cytosol]

140. beta-glucuronidase reaction product export 8 14-Dihydroxyefavirenz, periplasmatic
   8,14-Dihydroxyefavirenz [cytosol] → 8,14-Dihydroxyefavirenz [periplasm]

141. 8,14-Dihydroxyefavirenz diffusion extracellular to periplasm
   8,14-Dihydroxyefavirenz [extracellular space] ⇌ 8,14-Dihydroxyefavirenz [periplasm]

142. 8-hydroxy-Efavirenz Glucuronide diffusion extracellular to periplasm
   8-hydroxy-Efavirenz Glucuronide [extracellular space] ⇌ 8-hydroxy-Efavirenz Glucuronide [periplasm]

143. Glucuronate transport in via proton symport 8-hydroxy-Efavirenz Glucuronide, periplasmatic
   8-hydroxy-Efavirenz Glucuronide [periplasm] + H+ [periplasm] → 8-hydroxy-Efavirenz Glucuronide [cytosol] + H+ [cytosol]

144. beta-glucuronidase reaction product export 8-hydroxy-Efavirenz, periplasmatic
   8-hydroxy-Efavirenz [cytosol] → 8-hydroxy-Efavirenz [periplasm]

145. 8-hydroxy-Efavirenz diffusion extracellular to periplasm
   8-hydroxy-Efavirenz [extracellular space] ⇌ 8-hydroxy-Efavirenz [periplasm]

146. N-Acetyl-5-Aminosalicylic Acid permease, periplasmatic
   N-Acetyl-5-Aminosalicylic Acid [cytosol] ⇌ N-Acetyl-5-Aminosalicylic Acid [periplasm]

147. N-Acetyl-5-Aminosalicylic Acid diffusion extracellular to periplasm
   N-Acetyl-5-Aminosalicylic Acid [extracellular space] ⇌ N-Acetyl-5-Aminosalicylic Acid [periplasm]

148. acetoacetate diffusion extracellular to periplasm
   Acetoacetate [extracellular space] ⇌ Acetoacetate [periplasm]

149. Acetoacetate Transport via Proton Symport, periplasmatic
   Acetoacetate [periplasm] + H+ [periplasm] ⇌ Acetoacetate [cytosol] + H+ [cytosol]

150. acetaldehyde diffusion extracellular to periplasm
   Acetaldehyde [extracellular space] ⇌ Acetaldehyde [periplasm]

151. Acetaldehyde Reversible Transport, periplasmatic
   Acetaldehyde [periplasm] ⇌ Acetaldehyde [cytosol]

152. N-acetyl-D-glucosamine diffusion extracellular to periplasm
   N-acetyl-D-glucosamine [extracellular space] ⇌ N-acetyl-D-glucosamine [periplasm]

153. N-Acetyl-D-glucosamine transport via PEP:Pyr PTS, periplasmatic
   N-acetyl-D-glucosamine [periplasm] + Phosphoenolpyruvate [cytosol] → N-acetyl-D-glucosamine 6-phosphate(2-) [cytosol] + Pyruvate [cytosol]

154. N-Acetylisoniazid permease, periplasmatic
   N-Acetylisoniazid [cytosol] ⇌ N-Acetylisoniazid [periplasm]

155. N-Acetylisoniazid diffusion extracellular to periplasm
   N-Acetylisoniazid [extracellular space] ⇌ N-Acetylisoniazid [periplasm]

156. Acetaminophen glucuronide diffusion extracellular to periplasm
   Acetaminophen glucuronide [extracellular space] ⇌ Acetaminophen glucuronide [periplasm]

157. Glucuronate transport in via proton symport Acetaminophen glucuronide, periplasmatic
   Acetaminophen glucuronide [periplasm] + H+ [periplasm] → Acetaminophen glucuronide [cytosol] + H+ [cytosol]

158. Acetaminophen Glucuronide diffusion extracellular to periplasm
   Acetaminophen Glucuronide [extracellular space] ⇌ Acetaminophen Glucuronide [periplasm]

159. Glucuronate transport in via proton symport Acetaminophen Glucuronide, periplasmatic
   Acetaminophen Glucuronide [periplasm] + H+ [periplasm] → Acetaminophen Glucuronide [cytosol] + H+ [cytosol]

160. beta-glucuronidase reaction product export Acetaminophen, periplasmatic
   acetaminophen/ paracetamol [cytosol] → acetaminophen/ paracetamol [periplasm]

161. acetaminophen/ paracetamol diffusion extracellular to periplasm
   acetaminophen/ paracetamol [extracellular space] ⇌ acetaminophen/ paracetamol [periplasm]

162. Acetyl 4-Aminobenzoylglycine Glucuronide diffusion extracellular to periplasm
   Acetyl 4-Aminobenzoylglycine Glucuronide [extracellular space] ⇌ Acetyl 4-Aminobenzoylglycine Glucuronide [periplasm]

163. Glucuronate transport in via proton symport Acetyl 4-Aminobenzoylglycine Glucuronide, periplasmatic
   Acetyl 4-Aminobenzoylglycine Glucuronide [periplasm] + H+ [periplasm] → Acetyl 4-Aminobenzoylglycine Glucuronide [cytosol] + H+ [cytosol]

164. beta-glucuronidase reaction product export Acetyl 4-Aminobenzoylglycine, periplasmatic
   Acetyl 4-Aminobenzoylglycine [cytosol] → Acetyl 4-Aminobenzoylglycine [periplasm]

165. Acetyl 4-Aminobenzoylglycine diffusion extracellular to periplasm
   Acetyl 4-Aminobenzoylglycine [extracellular space] ⇌ Acetyl 4-Aminobenzoylglycine [periplasm]

166. acetate diffusion extracellular to periplasm
   Acetate [extracellular space] ⇌ Acetate [periplasm]

167. acetate transporter, periplasmatic
   Acetate [periplasm] ⇌ Acetate [cytosol]

168. Adenosine diffusion extracellular to periplasm
   Adenosine [extracellular space] ⇌ Adenosine [periplasm]

169. Adenosine Transport Cnt3, periplasmatic
   Adenosine [periplasm] + H+ [periplasm] ⇌ Adenosine [cytosol] + H+ [cytosol]

170. Adenosylcobalamin diffusion extracellular to periplasm
   Adenosylcobalamin [extracellular space] ⇌ Adenosylcobalamin [periplasm]

171. Adenosylcobalamin transport via ABC system, periplasmatic
   Adenosylcobalamin [periplasm] + ATP [cytosol] + H2O [cytosol] → Adenosylcobalamin [cytosol] + ADP [cytosol] + H+ [cytosol] + phosphate [cytosol]

172. Release of B12 by SIMPle Diffusion, periplasmatic
   Adenosylcobalamin [cytosol] → Adenosylcobalamin [periplasm]

173. 2-Oxoglutarate diffusion extracellular to periplasm
   2-Oxoglutarate [extracellular space] ⇌ 2-Oxoglutarate [periplasm]

174. 2-oxoglutarate reversible transport via symport, periplasmatic
   2-Oxoglutarate [periplasm] + H+ [periplasm] ⇌ 2-Oxoglutarate [cytosol] + H+ [cytosol]

175. L-alanyl-L-aspartate diffusion extracellular to periplasm
   L-alanyl-L-aspartate [extracellular space] ⇌ L-alanyl-L-aspartate [periplasm]

176. L-alanyl-L-aspartate transport via ABC system, periplasmatic
   L-alanyl-L-aspartate [periplasm] + ATP [cytosol] + H2O [cytosol] → ADP [cytosol] + L-alanyl-L-aspartate [cytosol] + H+ [cytosol] + phosphate [cytosol]

177. L-alanyl-L-glutamine diffusion extracellular to periplasm
   L-alanyl-L-glutamine [extracellular space] ⇌ L-alanyl-L-glutamine [periplasm]

178. L-alanyl-L-glutamine transport via ABC system, periplasmatic
   L-alanyl-L-glutamine [periplasm] + ATP [cytosol] + H2O [cytosol] → ADP [cytosol] + L-alanyl-L-glutamine [cytosol] + H+ [cytosol] + phosphate [cytosol]

179. L-alanyl-L-glutamate diffusion extracellular to periplasm
   L-alanyl-L-glutamate [extracellular space] ⇌ L-alanyl-L-glutamate [periplasm]

180. L-alanyl-L-glutamate transport via ABC system, periplasmatic
   L-alanyl-L-glutamate [periplasm] + ATP [cytosol] + H2O [cytosol] → ADP [cytosol] + L-alanyl-L-glutamate [cytosol] + H+ [cytosol] + phosphate [cytosol]

181. L-alanylglycine diffusion extracellular to periplasm
   L-alanylglycine [extracellular space] ⇌ L-alanylglycine [periplasm]

182. L-alanylglycine transport via ABC system, periplasmatic
   L-alanylglycine [periplasm] + ATP [cytosol] + H2O [cytosol] → ADP [cytosol] + L-alanylglycine [cytosol] + H+ [cytosol] + phosphate [cytosol]

183. L-alanyl-L-histidine diffusion extracellular to periplasm
   L-alanyl-L-histidine [extracellular space] ⇌ L-alanyl-L-histidine [periplasm]

184. L-alanyl-L-histidine transport via ABC system, periplasmatic
   L-alanyl-L-histidine [periplasm] + ATP [cytosol] + H2O [cytosol] → ADP [cytosol] + L-alanyl-L-histidine [cytosol] + H+ [cytosol] + phosphate [cytosol]

185. L-alanyl-L-leucine diffusion extracellular to periplasm
   L-alanyl-L-leucine [extracellular space] ⇌ L-alanyl-L-leucine [periplasm]

186. L-alanyl-L-leucine transport via ABC system, periplasmatic
   L-alanyl-L-leucine [periplasm] + ATP [cytosol] + H2O [cytosol] → ADP [cytosol] + L-alanyl-L-leucine [cytosol] + H+ [cytosol] + phosphate [cytosol]

187. L-alanyl-L-threonine diffusion extracellular to periplasm
   L-alanyl-L-threonine [extracellular space] ⇌ L-alanyl-L-threonine [periplasm]

188. L-alanyl-L-threonine transport via ABC system, periplasmatic
   L-alanyl-L-threonine [periplasm] + ATP [cytosol] + H2O [cytosol] → ADP [cytosol] + L-alanyl-L-threonine [cytosol] + H+ [cytosol] + phosphate [cytosol]

189. D-alanine diffusion extracellular to periplasm
   D-alanine [extracellular space] ⇌ D-alanine [periplasm]

190. D-Alanine Transport via Proton Symport, periplasmatic
   D-alanine [periplasm] + H+ [periplasm] ⇌ D-alanine [cytosol] + H+ [cytosol]

191. L-alanine diffusion extracellular to periplasm
   L-alanine [extracellular space] ⇌ L-alanine [periplasm]

192. Transport of Alanine via Pat4, periplasmatic
   L-alanine [periplasm] ⇌ L-alanine [cytosol]

193. L-alanine transport in via proton symport, periplasmatic
   L-alanine [periplasm] + H+ [periplasm] → L-alanine [cytosol] + H+ [cytosol]

194. Allantoin diffusion extracellular to periplasm
   Allantoin [extracellular space] ⇌ Allantoin [periplasm]

195. Allatoin transport in via proton symport, periplasmatic
   Allantoin [periplasm] + H+ [periplasm] ⇌ Allantoin [cytosol] + H+ [cytosol]

196. 4-Hydroxyalprazolam Glucuronide diffusion extracellular to periplasm
   4-Hydroxyalprazolam Glucuronide [extracellular space] ⇌ 4-Hydroxyalprazolam Glucuronide [periplasm]

197. Glucuronate transport in via proton symport 4-Hydroxyalprazolam Glucuronide, periplasmatic
   4-Hydroxyalprazolam Glucuronide [periplasm] + H+ [periplasm] → 4-Hydroxyalprazolam Glucuronide [cytosol] + H+ [cytosol]

198. beta-glucuronidase reaction product export 4-Hydroxyalprazolam, periplasmatic
   4-Hydroxyalprazolam [cytosol] → 4-Hydroxyalprazolam [periplasm]

199. 4-Hydroxyalprazolam diffusion extracellular to periplasm
   4-Hydroxyalprazolam [extracellular space] ⇌ 4-Hydroxyalprazolam [periplasm]

200. Alpha-Hydroxyalprazolam Glucuronide diffusion extracellular to periplasm
   Alpha-Hydroxyalprazolam Glucuronide [extracellular space] ⇌ Alpha-Hydroxyalprazolam Glucuronide [periplasm]

201. Glucuronate transport in via proton symport Alpha-Hydroxyalprazolam Glucuronide, periplasmatic
   Alpha-Hydroxyalprazolam Glucuronide [periplasm] + H+ [periplasm] → Alpha-Hydroxyalprazolam Glucuronide [cytosol] + H+ [cytosol]

202. beta-glucuronidase reaction product export Alpha-Hydroxyalprazolam, periplasmatic
   Alpha-Hydroxyalprazolam [cytosol] → Alpha-Hydroxyalprazolam [periplasm]

203. Alpha-Hydroxyalprazolam diffusion extracellular to periplasm
   Alpha-Hydroxyalprazolam [extracellular space] ⇌ Alpha-Hydroxyalprazolam [periplasm]

204. Desmethylalfentanil Glucuronide (AM14 Glucuronide) diffusion extracellular to periplasm
   Desmethylalfentanil Glucuronide (AM14 Glucuronide) [extracellular space] ⇌ Desmethylalfentanil Glucuronide (AM14 Glucuronide) [periplasm]

205. Glucuronate transport in via proton symport Desmethylalfentanil Glucuronide (AM14 Glucuronide), periplasmatic
   Desmethylalfentanil Glucuronide (AM14 Glucuronide) [periplasm] + H+ [periplasm] → Desmethylalfentanil Glucuronide (AM14 Glucuronide) [cytosol] + H+ [cytosol]

206. beta-glucuronidase reaction product export Desmethylalfentanil (AM14), periplasmatic
   Desmethylalfentanil (AM14) [cytosol] → Desmethylalfentanil (AM14) [periplasm]

207. Desmethylalfentanil (AM14) diffusion extracellular to periplasm
   Desmethylalfentanil (AM14) [extracellular space] ⇌ Desmethylalfentanil (AM14) [periplasm]

208. beta-glucuronidase reaction product export AM1c (cyclosporine), periplasmatic
   AM1c (cyclosporine) [cytosol] → AM1c (cyclosporine) [periplasm]

209. AM1c (cyclosporine) diffusion extracellular to periplasm
   AM1c (cyclosporine) [extracellular space] ⇌ AM1c (cyclosporine) [periplasm]

210. AM1c-glucuronide (cyclosporine) diffusion extracellular to periplasm
   AM1c-glucuronide (cyclosporine) [extracellular space] ⇌ AM1c-glucuronide (cyclosporine) [periplasm]

211. Glucuronate transport in via proton symport AM1c-glucuronide (cyclosporine), periplasmatic
   AM1c-glucuronide (cyclosporine) [periplasm] + H+ [periplasm] → AM1c-glucuronide (cyclosporine) [cytosol] + H+ [cytosol]